Organism: Homo sapiens
Category: Metabolite Pathway / Metabolic

## Reactions and transport
1. NADH + Dihydroxyacetone phosphate + Hydrogen Ion => NAD + Glycerol 3-phosphate; catalyst: Glycerol-3-phosphate dehydrogenase [NAD(+)], cytoplasmic (GPD1)
2. Palmityl-CoA + Glycerol 3-phosphate => Coenzyme A + LPA(16:0/0:0); catalyst: Glycerol-3-phosphate acyltransferase 1, mitochondrial (GPAM)
3. Osbondoyl-CoA + LPA(16:0/0:0) => Coenzyme A + PA(16:0/22:5(4Z,7Z,10Z,13Z,16Z)); catalyst: 1-acyl-sn-glycerol-3-phosphate acyltransferase alpha (AGPAT1)
4. Water + PA(16:0/22:5(4Z,7Z,10Z,13Z,16Z)) => DG(16:0/22:5(4Z,7Z,10Z,13Z,16Z)/0:0) + Phosphate; catalyst: Phosphatidate phosphatase LPIN1 (LPIN1)
5. DG(16:0/22:5(4Z,7Z,10Z,13Z,16Z)/0:0) + Adrenoyl-CoA => Coenzyme A + TG(16:0/22:5(4Z,7Z,10Z,13Z,16Z)/22:4(7Z,10Z,13Z,16Z)); catalyst: Diacylglycerol O-acyltransferase 1 (DGAT1)

## Linked pathways
Glycolysis via Dihydroxyacetone phosphate

## Proteins
Glycerol-3-phosphate acyltransferase 1, mitochondrial (GPAM, Q9HCL2); Glycerol-3-phosphate dehydrogenase [NAD(+)], cytoplasmic (GPD1, P21695); 1-acyl-sn-glycerol-3-phosphate acyltransferase alpha (AGPAT1, Q99943); Diacylglycerol O-acyltransferase 1 (DGAT1, O75907); Phosphatidate phosphatase LPIN1 (LPIN1, Q14693)

## Metabolites
Adrenoyl-CoA; Coenzyme A; DG(16:0/22:5(4Z,7Z,10Z,13Z,16Z)/0:0); Dihydroxyacetone phosphate; Glycerol 3-phosphate; Hydrogen Ion; LPA(16:0/0:0); NAD; NADH; Osbondoyl-CoA; PA(16:0/22:5(4Z,7Z,10Z,13Z,16Z)); Palmityl-CoA; Phosphate; TG(16:0/22:5(4Z,7Z,10Z,13Z,16Z)/22:4(7Z,10Z,13Z,16Z)); Water

## Summary
A triglyceride (TG, triacylglycerol, TAG, or triacylglyceride) is an ester derived from glycerol and three fatty acids. Triglycerides are the main constituents of body fat in humans and other animals, as well as vegetable fat. They are also present in the blood to enable the bidirectional transference of adipose fat and blood glucose from the liver, and are a major component of human skin oils. (Wikipedia) De novo biosynthesis of triglycerides is also known as the phosphatidic acid pathway, and it is mainly associated with the liver and adipose tissue. All membrane-localized enzymes are coloured dark green in the image. First, dihydroxyacetone phosphate (or glycerone phosphate) from glycolysis is used by the cytosolic enzyme glycerol-3-phosphate dehydrogenase [NAD(+)] to synthesize sn-glycerol 3-phosphate. Second, the mitochondrial outer membrane enzyme glycerol-3-phosphate acyltransferase esterifies an acyl-group to the sn-1 position of sn-glycerol 3-phosphate to form 1-acyl-sn-glycerol 3-phosphate (lysophosphatidic acid or LPA). The next three steps are localized to the endoplasmic reticulum membrane. The enzyme 1-acyl-sn-glycerol-3-phosphate acyltransferase converts LPA into phosphatidic acid (1,2-diacyl-sn-glycerol 3-phosphate) by esterifying an acyl-group to the sn-2 position of the glycerol backbone. Next, magnesium-dependent phosphatidate phosphatase catalyzes the conversion of phosphatidic acid into diacylglycerol. Last, the enzyme diacylglycerol O-acyltransferase synthesizes triacylglycerol from diacylglycerol and a fatty acyl-CoA.

## References
PMID 18238778, PMID 21873652, PMID 16214399, PMID 8944226, PMID 24549054, PMID 7772607, PMID 14702039, PMID 17974005

Pathway: De Novo Triacylglycerol Biosynthesis TG(16:0/22:5(4Z,7Z,10Z,13Z,16Z)/22:4(7Z,10Z,13Z,16Z)) (SMP0018087, PW018962)